Pyruvate metabolism in Listeria monocytogenes
Subsystem of Listeria_monocytogenes_SLCC_2378 (opencobra/cobratoolbox), a genome-scale metabolic model of Listeria monocytogenes. It holds 16 reactions and 25 genes.

reaction | equation | compartment | EC | gene rule | PMID
acetaldehyde dehydrogenase (acetylating) | CoA + acetaldehyde + NAD+ ⇌ H+ + Acetyl-CoA + NADH | cytosol | 1.2.1.10 | 879088.6.peg.1655 | -
Acetyl-CoA:carbon-dioxide ligase (ADP-forming) | Acetyl-CoA + Carboxybiotin-carboxyl-carrier protein → Holocarboxylase (biotin covalent bound to Lys residue of apoC) + Malonyl-CoA | cytosol | - | 879088.6.peg.1595 and 879088.6.peg.1594 | -
Pyruvate-flavodoxin oxidoreductase (EC 1.2.7.-) | CO2 + Acetyl-CoA + Reduced ferredoxin ⇌ H+ + CoA + pyruvate + Oxidized ferredoxin | cytosol | - | 879088.6.peg.848 | -
L-Lactate dehydrogenase, reversible | 2 Ferricytochrome c + (S)-lactate ⇌ 2 H+ + pyruvate + 2 Ferrocytochrome C | cytosol | - | 879088.6.peg.1691 or 879088.6.peg.1556 or 879088.6.peg.225 | -
pyruvate formate lyase | CoA + pyruvate → Acetyl-CoA + Formate | cytosol | 2.3.1.54 | (879088.6.peg.1427 or 879088.6.peg.1942) or 879088.6.peg.1428 | -
phosphotransacetylase | Acetyl-CoA + phosphate ⇌ CoA + Acetyl phosphate | cytosol | 2.3.1.8 | 879088.6.peg.2132 | -
acetate kinase | ATP + acetate ⇌ ADP + Acetyl phosphate | cytosol | 2.7.2.1, 2.7.2.15 | 879088.6.peg.1603 | -
pyruvate oxidase | H2O + pyruvate + Ubiquinone-8 → CO2 + acetate + Ubiquinol-8 | cytosol | - | 879088.6.peg.760 | -
alcohol dehydrogenase (glycerol) | H+ + NADH + D-Glyceraldehyde ⇌ NAD+ + Glycerol | cytosol | 1.1.1.21, 1.1.1.72 | 879088.6.peg.1655 or 879088.6.peg.1184 or 879088.6.peg.792 | -
alcohol dehydrogenase (butanol) | NAD+ + butanol ⇌ H+ + NADH + Butanal | cytosol | 1.1.1, 1.1.1.- | 879088.6.peg.584 | -
Dihydroxyacetone phosphotransferase | Phosphoenolpyruvate + glycerone → pyruvate + Dihydroxyacetone phosphate | cytosol | 2.7.1.121 | (879088.6.peg.368 or 879088.6.peg.2710) or (879088.6.peg.2711 or 879088.6.peg.372) or (879088.6.peg.369 or 879088.6.peg.2709) or (879088.6.peg.2711 or 879088.6.peg.372) | -
methylglyoxal synthase | Dihydroxyacetone phosphate → phosphate + methylglyoxal | cytosol | 4.2.3.3 | 879088.6.peg.1931 | -
lactoylglutathione lyase | Reduced glutathione + methylglyoxal → (R)-S-lactoylglutathionate(1-) | cytosol | 4.4.1.5 | 879088.6.peg.2199 | -
hydroxyacylglutathione hydrolase | H2O + (R)-S-lactoylglutathionate(1-) → H+ + Reduced glutathione + (R)-lactate | cytosol | 3.1.2.6 | 879088.6.peg.2198 | -
L-Lactate dehydrogenase (ubiquinone) | Ubiquinone-8 + (S)-lactate → pyruvate + Ubiquinol-8 | cytosol | 1.1.2.3 | 879088.6.peg.1691 or 879088.6.peg.1556 or 879088.6.peg.225 | -
L-Lactate dehydrogenase (menaquinone) | Menaquinone 8 + (S)-lactate → pyruvate + Menaquinol 8 | cytosol | 1.1.2.3 | 879088.6.peg.1691 or 879088.6.peg.1556 or 879088.6.peg.225 | -